One subsystem of Rhodosporidium toruloides-GEM_v1.3.0 (SysBioChalmers/MESBcourse), a genome-scale metabolic model of Rhodotorula toruloides NP11: 4 reactions and 1 gene.
The model file names no subsystems; reactions are grouped by the subsystem or pathway that their identifiers have in BiGG, VMH, KEGG or MetaCyc, so a group may be only a fragment of its pathway.

- ATP + TRX1 -> dATP + H2O + TRX1 disulphide in the cytoplasm. ribonucleoside-triphosphate reductase (ATP), encoded by RHTO_03771. KEGG R02014; MetaNetX MNXR104070. Included by getModelFromHomology
- CTP + TRX1 -> dCTP + H2O + TRX1 disulphide in the cytoplasm. ribonucleoside-triphosphate reductase (CTP), encoded by RHTO_03771. KEGG R02022; MetaNetX MNXR104076. Included by getModelFromHomology
- GTP + TRX1 -> dGTP + H2O + TRX1 disulphide in the cytoplasm. ribonucleoside-triphosphate reductase (GTP), encoded by RHTO_03771. KEGG R02020; MetaNetX MNXR104073. Included by getModelFromHomology
- UTP + TRX1 -> dUTP + H2O + TRX1 disulphide in the cytoplasm. ribonucleoside-triphosphate reductase (UTP), encoded by RHTO_03771. KEGG R02023; MetaNetX MNXR104079. Included by getModelFromHomology

Subsystem: Nucleotide Salvage Pathway